Cofactor and Prosthetic Group Biosynthesis in Prochlorococcus marinus subsp. marinus str. CCMP1375
Subsystem of No description (dengxiao01/model_contorl), a genome-scale metabolic model of Prochlorococcus marinus subsp. marinus str. CCMP1375. It holds 21 reactions and 22 genes.
The model file names no subsystems; reactions are grouped by the subsystem or pathway that their identifiers have in BiGG, VMH, KEGG or MetaCyc, so a group may be only a fragment of its pathway.

1. mnxr100450, EC 6.3.2.3
   H(+) + ADP + glutathione + phosphate <-> glycine + ATP + L-gamma-glutamyl-L-cysteine  (generic compartment 1)
   Genes: gshB;Pro_0203

2. mnxr102345, EC 6.3.2.1
   diphosphate + H(+) + AMP + (R)-pantothenate <-> beta-alanine + ATP + (R)-pantoate  (generic compartment 1)
   Genes: panC/cmk;Pro_1746

3. mnxr104907, EC 2.7.4.16, 2.7.4.9
   thiamine diphosphate + ADP <-> ATP + thiamine phosphate  (generic compartment 1)
   Genes: thiL;Pro_0024

4. mnxr188922, EC 2.5.1.3
   4-amino-2-methyl-5-(diphosphooxymethyl)pyrimidine + H(+) + 4-methyl-5-(2-phosphooxyethyl)-thiazole <-> diphosphate + thiamine phosphate  (generic compartment 1)
   Genes: thiE;Pro_1348

5. mnxr146404, EC 2.2.1.9
   CO2 + 5-enolpyruvoyl-6-hydroxy-2-succinyl-cyclohex-3-ene-1-carboxylate <-> H(+) + 2-oxoglutarate + isochorismate  (generic compartment 1)
   Genes: menD;Pro_1054

6. mnxr152878, EC 2.7.8.26
   adenosylcob(III)inamide-GDP + alpha-ribazole <-> GMP + adenosylcob(III)alamin + H(+)  (generic compartment 1)
   Genes: cobS;Pro_0302

7. mnxr153163, EC 2.7.1.148
   4-CDP-2-C-methyl-D-erythritol 2-phosphate + H(+) + ADP <-> ATP + 4-CDP-2-C-methyl-D-erythritol  (generic compartment 1)
   Genes: ispE;Pro_0764

8. mnxr153413, EC 1.1.1.267
   H(+) + 1-deoxy-D-xylulose 5-phosphate + NADPH <-> NADP(+) + 2-C-methyl-D-erythritol 4-phosphate  (generic compartment 1)
   Genes: dxr;Pro_1236

9. mnxr101882, EC 2.7.1.23
   H(+) + ADP + NADP(+) <-> ATP + NAD(+)  (generic compartment 1)
   Genes: nadK1;Pro_0180 or nadK2;Pro_1343

10. mnxr183202, EC 1.7.1.13
   7-aminomethyl-7-carbaguanine + 2 NADP(+) <-> 3 H(+) + 7-cyano-7-deazaguanine + 2 NADPH  (generic compartment 1)
   Genes: queF;Pro_1614

11. mnxr173887, EC 6.3.4.20
   H(+) + ADP + 7-cyano-7-deazaguanine + phosphate + H2O <-> ATP + NH4(+) + 7-carboxy-7-deazaguanine  (generic compartment 1)
   Genes: queC;Pro_1855

12. mnxr100658, EC 2.5.1.61, 4.3.1.8
   hydroxymethylbilane + 4 NH4(+) <-> 4 porphobilinogen + H2O  (generic compartment 1)
   Genes: hemC;Pro_0494

13. mnxr183276, EC 4.3.99.3
   H(+) + 6-carboxy-5,6,7,8-tetrahydropterin <-> NH4(+) + 7-carboxy-7-deazaguanine  (generic compartment 1)
   Genes: queE;Pro_1854

14. mnxr159798, EC 3.1.2.28
   1,4-dihydroxy-2-naphthoyl-CoA + H2O <-> H(+) + 1,4-dihydroxy-2-naphthoate + CoA  (generic compartment 1)
   Genes: Pro_0198

15. mnxr188445, EC 2.1.2.11
   (6R)-5,10-methylene-5,6,7,8-tetrahydrofolate + 3-methyl-2-oxobutanoate + H2O <-> (6S)-5,6,7,8-tetrahydrofolate + 2-dehydropantoate  (generic compartment 1)
   Genes: panB;Pro_1384

16. mnxr190944, EC 2.7.1.24
   3'-dephospho-CoA + ATP <-> H(+) + ADP + CoA  (generic compartment 1)
   Genes: coaE;Pro_0053

17. mnxr96880, EC 1.3.3.3
   2 CO2 + protoporphyrinogen IX + 2 H2O <-> 2 H(+) + O2 + coproporphyrinogen III  (generic compartment 1)
   Genes: hemF;Pro_1737

18. mnxr105140, EC 4.1.1.37
   4 CO2 + coproporphyrinogen III <-> 4 H(+) + uroporphyrinogen III  (generic compartment 1)
   Genes: hemE;Pro_1079

19. mnxr99471, EC 4.99.1.1
   protoporphyrin IX + Fe(2+) <-> 2 H(+) + heme b  (generic compartment 1)
   Genes: hemH;Pro_0525

20. mnxr115959, EC 2.5.1.-, 2.5.1.141
   (2E,6E)-farnesyl diphosphate + heme b + H2O <-> Fe(II)-heme o + diphosphate  (generic compartment 1)
   Genes: ctaB;Pro_0444

21. mnxr99850, EC 5.4.3.8
   (S)-4-amino-5-oxopentanoate <-> 5-aminolevulinate  (generic compartment 1)
   Genes: hemL;Pro_0482

Genes: gshB;Pro_0203, hemC;Pro_0494, nadK1;Pro_0180, nadK2;Pro_1343, panC/cmk;Pro_1746, thiL;Pro_0024, hemE;Pro_1079, ctaB;Pro_0444, menD;Pro_1054, cobS;Pro_0302, ispE;Pro_0764, dxr;Pro_1236, Pro_0198, queC;Pro_1855, queF;Pro_1614, queE;Pro_1854, panB;Pro_1384, thiE;Pro_1348, coaE;Pro_0053, hemF;Pro_1737, hemH;Pro_0525, hemL;Pro_0482